One subsystem of bg11-EX_photon_e:5.41-13_a_sunrise_30Context_Model (extrevaro/e-merlin), a genome-scale metabolic model of an organism or community that the file does not name: 19 reactions and 21 genes.
The model file names no subsystems; reactions are grouped by the subsystem or pathway that their identifiers have in BiGG, VMH, KEGG or MetaCyc, so a group may be only a fragment of its pathway.

reaction | equation | compartment | EC | gene rule | PMID
Amidase | H2O + Indole 3 acetamide C10H10N2O -> Ammonium + Indole 3 acetate C10H8NO2 | cytosol | 3.5.1.4 | SGL_RS15160 | -
Amidase | H2O + 2 Phenylacetamide C8H9NO -> Ammonium + Phenylacetic acid | cytosol | 3.5.1.11, 3.5.1.4 | SGL_RS15160 | -
3-deoxy-D-arabino-heptulosonate 7-phosphate synthetase | H2O + D-Erythrose 4-phosphate + Phosphoenolpyruvate -> Phosphate + 2-Dehydro-3-deoxy-D-arabino-heptonate 7-phosphate | cytosol | 2.5.1.54 | SGL_RS03435 | -
3-dehydroquinate synthase | 2-Dehydro-3-deoxy-D-arabino-heptonate 7-phosphate -> Phosphate + 3-Dehydroquinate | cytosol | 4.2.3.4 | SGL_RS09600 | -
3-dehydroquinate dehydratase, irreversible | 3-Dehydroquinate -> H2O + 3-Dehydroshikimate | cytosol | 4.2.1.10 | SGL_RS06095 | -
Shikimate dehydrogenase | H+ + NADPH + 3-Dehydroshikimate -> NADP+ + Shikimate | cytosol | 1.1.1.25, 1.1.1.282 | SGL_RS17415 | -
Shikimate kinase | ATP C10H12N5O13P3 + Shikimate -> ADP C10H12N5O10P2 + H+ + Shikimate 5-phosphate | cytosol | 2.7.1.71 | SGL_RS03075 | -
3-phosphoshikimate 1-carboxyvinyltransferase | Phosphoenolpyruvate + Shikimate 5-phosphate -> Phosphate + 5-O-(1-Carboxyvinyl)-3-phosphoshikimate | cytosol | 2.5.1.19 | SGL_RS11755 | -
Chorismate synthase | 5-O-(1-Carboxyvinyl)-3-phosphoshikimate -> Phosphate + Chorismate | cytosol | 4.2.3.5 | SGL_RS06190 | -
Chorismate mutase | Chorismate -> Prephenate | cytosol | 5.4.99.5 | SGL_RS15675 | -
Prephenate dehydrogenase | NAD+ + Prephenate -> NADH + 3-(4-Hydroxyphenyl)pyruvate + CO2 | cytosol | 1.3.1.12 | SGL_RS09070 | -
Tyrosine transaminase | 2-Oxoglutarate + L-Tyrosine <-> 3-(4-Hydroxyphenyl)pyruvate + L-Glutamate | cytosol | 2.6.1.1, 2.6.1.5, 2.6.1.57 | SGL_RS08515 or SGL_RS13785 or SGL_RS16530 | -
Phenylalanine transaminase | 2-Oxoglutarate + L-Phenylalanine <-> L-Glutamate + Phenylpyruvate | cytosol | 2.6.1.1, 2.6.1.5, 2.6.1.57 | SGL_RS08515 or SGL_RS13785 or SGL_RS16530 | -
Prephenate dehydratase | H+ + Prephenate -> H2O + CO2 + Phenylpyruvate | cytosol | 4.2.1.51, 4.2.1.91 | SGL_RS03135 | -
Anthranilate synthase | L-Glutamine + Chorismate -> H+ + L-Glutamate + Pyruvate + Anthranilate | cytosol | 4.1.3.27 | SGL_RS02440 and SGL_RS13880 | -
Anthranilate phosphoribosyltransferase | 5-Phospho-alpha-D-ribose 1-diphosphate + Anthranilate -> Diphosphate + N-(5-Phospho-D-ribosyl)anthranilate | cytosol | 2.4.2.18 | SGL_RS07485 | -
Phosphoribosylanthranilate isomerase (irreversible) | N-(5-Phospho-D-ribosyl)anthranilate -> 1-(2-Carboxyphenylamino)-1-deoxy-D-ribulose 5-phosphate | cytosol | 5.3.1.24 | SGL_RS12060 | -
Indole-3-glycerol-phosphate synthase | H+ + 1-(2-Carboxyphenylamino)-1-deoxy-D-ribulose 5-phosphate -> H2O + CO2 + C'-(3-Indolyl)-glycerol 3-phosphate | cytosol | 4.1.1.48 | SGL_RS16890 | -
Tryptophan synthase (indoleglycerol phosphate) | C'-(3-Indolyl)-glycerol 3-phosphate + L-Serine -> H2O + Glyceraldehyde 3-phosphate + L-Tryptophan | cytosol | 4.2.1.20 | SGL_RS03395 and SGL_RS16740 | -

Genes: SGL_RS15675, SGL_RS06190, SGL_RS15160, SGL_RS07485, SGL_RS02440, SGL_RS13880, SGL_RS03435, SGL_RS16890, SGL_RS09600, SGL_RS06095, SGL_RS17415, SGL_RS03075, SGL_RS03395, SGL_RS16740, SGL_RS09070, SGL_RS03135, SGL_RS12060, SGL_RS11755, SGL_RS08515, SGL_RS13785, SGL_RS16530

Subsystem: Tyrosine, Tryptophan, and Phenylalanine Metabolism